2014_05_13_dde_model (marichards/methanococcus): Peptidoglycan biosynthesis
Organism: an organism or community that the file does not name
3 reactions and 3 genes.
The model file names no subsystems; reactions are grouped by the subsystem or pathway that their identifiers have in BiGG, VMH, KEGG or MetaCyc, so a group may be only a fragment of its pathway.

reaction | equation | compartment | EC | gene rule | PMID
Undecaprenyl-diphosphate phosphohydrolase | H2O + Bactoprenyl_diphosphate => H + Phosphate + Undecaprenylphosphate | cytosol | 3.6.1.27 | mmp1144 | -
UDPMurAc(oyl-L-Ala-D-gamma-Glu-L-Lys-D-Ala-D-Ala):undecaprenyl- | Undecaprenylphosphate + UDP-N-acetylmuramoyl-L-alanyl-D-glutamyl-6-carboxy-L-lysyl-D-alanyl-_D-alanine => UMP + Undecaprenyl-diphospho-N-acetylmuramoyl-L-alanyl-D-glutamyl-meso-2-6-diaminopimeloyl-D-alanyl-D-alanine | cytosol | 2.7.8.13 | mmp1423 | -
UDP-N-acetylglucosamine-N-acetylmuramyl-(pentapeptide)pyrophosphoryl-undecaprenol N-acetylglucosamine transferase | UDP-N-acetylglucosamine + Undecaprenyl-diphospho-N-acetylmuramoyl-L-alanyl-D-glutamyl-meso-2-6-diaminopimeloyl-D-alanyl-D-alanine => UDP + Undecaprenyl-diphospho-N-acetylmuramoyl-N-acetylglucosamine-L-ala-D-glu-meso-2-6-diaminopimeloyl-D-ala-D-ala | cytosol | 2.4.1.227 | mmp0403 | -

Genes: mmp1144, mmp0403, mmp1423